One subsystem of The Consensus Genome-Scale Metabolic Model of Yeast (hongzhonglu/digital_cell_course), a genome-scale metabolic model of Saccharomyces cerevisiae S288C: 24 reactions and 20 genes.

- ATP + L-aspartate => 4-phospho-L-aspartate + ADP in the cytoplasm. aspartate kinase (EC 2.7.2.4), encoded by HOM3 [YER052C]. PMID 9315655.
- 4-phospho-L-aspartate + H+ + NADPH => L-aspartate 4-semialdehyde + NADP(+) + phosphate in the cytoplasm. aspartate-semialdehyde dehydrogenase (EC 1.2.1.11), encoded by HOM2 [YDR158W]. PMID 2570346.
- H+ + L-aspartate 4-semialdehyde + NADH => L-homoserine + NAD in the cytoplasm. homoserine dehydrogenase (NADH) (EC 1.1.1.3), encoded by HOM6 [YJR139C]. PMID 8500624, 11341914.
- ATP + L-homoserine => ADP + H+ + O-phospho-L-homoserine in the cytoplasm. homoserine kinase (EC 2.7.1.39), encoded by THR1 [YHR025W]. PMID 8973190.
- H2O + O-phospho-L-homoserine => L-threonine + phosphate in the cytoplasm. threonine synthase (EC 4.2.3.1), encoded by THR4 [YCR053W]. PMID 8082795.
- L-threonine => 2-oxobutanoate + ammonium in the cytoplasm. L-threonine deaminase (EC 4.3.1.17, 4.3.1.19), encoded by CHA1 [YCL064C]. PMID 1628804.
- H+ + L-aspartate 4-semialdehyde + NADPH => L-homoserine + NADP(+) in the cytoplasm. homoserine dehydrogenase (NADP) (EC 1.1.1.3), encoded by HOM6 [YJR139C]. PMID 8500624.
- L-allothreonine + NADP(+) <=> H+ + L-2-amino-3-oxobutanoate + NADPH in the cytoplasm. L-allo-threonine dehydrogenase (EC 1.1.1.381), encoded by ORA1 [YMR226C]. PMID 12535615.
- CoA + L-2-amino-3-oxobutanoate => acetyl-CoA + L-glycine in the cytoplasm. glycine C-acetyltransferase, no gene assigned. PMID 3086094.
- L-serine + THF <=> 5,10-methylenetetrahydrofolate + H2O + L-glycine in the cytoplasm. glycine hydroxymethyltransferase (EC 2.1.2.1), encoded by SHM2 [YLR058C]. PMID 8852837. alternative MetaNetX ID MNXR124474 (PR #220)
- H+ + L-2-amino-3-oxobutanoate => aminoacetone + CO2 in the cytoplasm. L-2-amino-3-oxobutanoate decarboxylation (spontaneous), no gene assigned.
- aminoacetone + H2O + oxygen => ammonium + hydrogen peroxide + methylglyoxal in the cytoplasm. Aminoacetone:oxygen oxidoreductase(deaminating)(flavin-containing), no gene assigned. PMID 3086094.
- L-serine + NADP(+) => H+ + L-alpha-formylglycine + NADPH in the cytoplasm. L-serine dehydrogenase (EC 1.1.1.381), encoded by ORA1 [YMR226C]. PMID 12535615.
- L-serine + THF <=> 5,10-methylenetetrahydrofolate + H2O + L-glycine in the mitochondrion. glycine hydroxymethyltransferase (EC 2.1.2.1), encoded by SHM1 [YBR263W]. PMID 22672422, 8852837. alternative MetaNetX ID MNXR124474 (PR #220)
- L-glycine + NAD + THF => 5,10-methylenetetrahydrofolate + ammonium + CO2 + NADH in the mitochondrion. glycine cleavage system (EC 1.4.4.2, 1.8.1.4, 2.1.2.10), encoded by GCV3 [YAL044C] and GCV1 [YDR019C] and LPD1 [YFL018C] and GCV2 [YMR189W].
- dihydrolipoamide + NAD => H+ + lipoamide + NADH in the mitochondrion. glycine-cleavage complex (lipoamide) (EC 1.2.4.2, 1.4.4.2, 1.8.1.4, 2.1.2.10, 2.3.1.61), encoded by (GCV3 [YAL044C] and GCV1 [YDR019C] and LPD1 [YFL018C] and GCV2 [YMR189W]) or (KGD2 [YDR148C] and LPD1 [YFL018C] and KGD1 [YIL125W]).
- L-threonine => 2-oxobutanoate + ammonium in the mitochondrion. L-threonine deaminase (EC 4.3.1.19), encoded by ILV1 [YER086W]. PMID 3289762.
- 3-phosphonato-D-glycerate(3-) + NAD => 3-phospho-hydroxypyruvate + H+ + NADH in the cytoplasm. phosphoglycerate dehydrogenase (EC 1.1.1.399, 1.1.1.95), encoded by SER3 [YER081W] or SER33 [YIL074C]. PMID 12525494.
- 3-phospho-hydroxypyruvate + L-glutamate => 2-oxoglutarate + 3-phospho-serine in the cytoplasm. phosphoserine transaminase (EC 2.6.1.52), encoded by SER1 [YOR184W]. PMID 8017107.
- NAD + 2-hydroxyglutarate <=> 2-oxoglutarate + H+ + NADH in the cytoplasm. phosphoglycerate dehydrogenase (EC 1.1.1.95), encoded by SER33 [YIL074C] or SER3 [YER081W]. metabolites observed in metabolomics data (PR #156)
- 3-phospho-serine + H2O => L-serine + phosphate in the cytoplasm. phosphoserine phosphatase (L-serine) (EC 3.1.3.3), encoded by SER2 [YGR208W]. PMID 1326413.
- L-serine => ammonium + pyruvate in the cytoplasm. L-serine deaminase (EC 4.3.1.17, 4.3.1.19), encoded by CHA1 [YCL064C]. PMID 2194168.
- H2O + O-phospho-L-threonine => L-threonine + phosphate in the cytoplasm. acid phosphatase / phosphotransferase (EC 3.1.3.-), no gene assigned. added after the Biolog update (PR #149); rhea:30579;O-phospho-L-threonine_P Source
- H2O + O-phosphonatooxy-D-serine(2-) <=> phosphate + D-Serine in the cytoplasm. D-O-Phosphoserine phosphohydrolase (EC 3.1.3.3), no gene assigned. added after the Biolog update (PR #149); rhea:24873;O-phosphonatooxy-D-serine(2-)_P Source

Genes: HOM3, HOM2, GCV3, GCV1, LPD1, GCV2, SHM2, SHM1, KGD2, KGD1, HOM6, THR1, ORA1, CHA1, ILV1, SER3, SER33, SER2, SER1, THR4

Subsystem: Glycine, serine and threonine metabolism